KBase model GCF_000012665.1: Starch and sucrose metabolism
Organism: Oleidesulfovibrio alaskensis G20
5 reactions and 4 genes.
The model file names no subsystems; reactions are grouped by the subsystem or pathway that their identifiers have in BiGG, VMH, KEGG or MetaCyc, so a group may be only a fragment of its pathway.

1. Maltose alpha-D-glucosylmutase (rxn01134_c0), EC 5.4.99.16
   Maltose <-> TRHL  (cytosol)
   Genes: DDE_RS11125 and DDE_RS10855
   KEGG R06218

2. Trehalose-6-phosphate phosphohydrolase (rxn02004_c0), EC 3.1.3.12
   H2O + Trehalose 6-phosphate -> Phosphate + TRHL  (cytosol)
   Genes: DDE_RS09475
   KEGG R06228

3. Amylomaltase (maltotriose) (rxn08126_c0), EC 2.4.1.25, 2.4.1.8, 3.2.1.20
   Maltose + Amylotriose <-> D-Glucose + Maltotetraose  (cytosol)
   Genes: DDE_RS02275

4. Amylomaltase (maltotetraose) (rxn08127_c0), EC 2.4.1.25, 2.4.1.8, 3.2.1.20
   Maltose + Maltotetraose <-> D-Glucose + Maltopentaose  (cytosol)
   Genes: DDE_RS02275

5. Amylomaltase (maltopentaose) (rxn08128_c0), EC 2.4.1.25, 2.4.1.8, 3.2.1.20
   Maltose + Maltopentaose <-> D-Glucose + Maltohexaose  (cytosol)
   Genes: DDE_RS02275